One subsystem of new_model_v3 (LewisLabUCSD/celegans_reconciliation), a genome-scale metabolic model of an organism or community that the file does not name: 61 reactions and 11 genes.

1. Acyl-CoA:L-carnitine O-acyltransferase I (Dodecanoyl-CoA )
   L-Carnitine + Dodecanoyl-CoA (n-C12:0CoA) -> CoA + dodecanoyl carnitine  (cytosol)
   Genes: Y46G5A.17 or Y48G9A.10 or K11D12.4 or F09F3.9 or W01A11.5

2. Carnitine-acylcarnitine translocase (translocating ddcrn)
   dodecanoyl carnitine [cytosol] -> dodecanoyl carnitine [mitochondrion]
   Genes: F49E8.5 or C54G10.4

3. Acyl-CoA:L-carnitine O-acyltransferase II (Dodecanoyl-CoA )
   CoA + dodecanoyl carnitine -> Dodecanoyl-CoA (n-C12:0CoA) + L-Carnitine  (mitochondrion)
   Genes: R07H5.2

4. Octanoyl-CoA:L-carnitine O-octanoyltransferase
   L-Carnitine + Octanoyl-CoA (n-C8:0CoA) -> CoA + Octanoyl carnitine  (cytosol)
   Genes: F41E7.6 or T20B3.1

5. Carnitine-acylcarnitine translocase (occrn)
   Octanoyl carnitine [cytosol] -> Octanoyl carnitine [mitochondrion]
   Genes: F49E8.5 or C54G10.4

6. Acyl-CoA:L-carnitine O-acyltransferase II (Octanoyl-CoA)
   CoA + Octanoyl carnitine -> Octanoyl-CoA (n-C8:0CoA) + L-Carnitine  (mitochondrion)
   Genes: R07H5.2

7. Acyl-CoA:L-carnitine O-acyltransferase I (intermediary fatty acyl [C8:1]-CoA)
   L-Carnitine + Intermediary fatty acid C8:1 -> CoA + Fatty acyl C8:1 carnitine  (cytosol)
   Genes: F41E7.6 or T20B3.1

8. Carnitine-acylcarnitine translocase (fa8p1n3crn)
   Fatty acyl C8:1 carnitine [cytosol] -> Fatty acyl C8:1 carnitine [mitochondrion]
   Genes: F49E8.5 or C54G10.4

9. Acyl-CoA:L-carnitine O-acyltransferase II (intermediary fatty acyl [C8:1]-CoA)
   CoA + Fatty acyl C8:1 carnitine -> L-Carnitine + Intermediary fatty acid C8:1  (mitochondrion)
   Genes: R07H5.2

10. Acyl-CoA:L-carnitine O-acyltransferase I (vaccenyl CoA)
   L-Carnitine + Vaccenyl coenzyme A -> CoA + Vaccenyl carnitine  (cytosol)
   Genes: Y46G5A.17 or Y48G9A.10 or K11D12.4 or F09F3.9 or W01A11.5

11. Carnitine-acylcarnitine translocase (vacccrn)
   Vaccenyl carnitine [cytosol] -> Vaccenyl carnitine [mitochondrion]
   Genes: F49E8.5 or C54G10.4

12. Acyl-CoA:L-carnitine O-acyltransferase II (vaccenyl CoA)
   CoA + Vaccenyl carnitine -> L-Carnitine + Vaccenyl coenzyme A  (mitochondrion)
   Genes: R07H5.2

13. Acyl-CoA:L-carnitine O-acyltransferase I (Octadecenoyl-CoA )
   L-Carnitine + Octadecenoyl-CoA (n-C18:1CoA) -> CoA + Octadecenoyl carnitine  (cytosol)
   Genes: Y46G5A.17 or Y48G9A.10 or K11D12.4 or F09F3.9 or W01A11.5

14. Carnitine-acylcarnitine translocase (odecrn)
   Octadecenoyl carnitine [cytosol] -> Octadecenoyl carnitine [mitochondrion]
   Genes: F49E8.5 or C54G10.4

15. Acyl-CoA:L-carnitine O-acyltransferase II (Octadecenoyl-CoA )
   CoA + Octadecenoyl carnitine -> L-Carnitine + Octadecenoyl-CoA (n-C18:1CoA)  (mitochondrion)
   Genes: R07H5.2

16. Acyl-CoA:L-carnitine O-acyltransferase I (linoleic CoA)
   L-Carnitine + linoleic coenzyme A -> CoA + Linoleyl carnitine  (cytosol)
   Genes: Y46G5A.17 or Y48G9A.10 or K11D12.4 or F09F3.9 or W01A11.5

17. Carnitine-acylcarnitine translocase (lnlccrn)
   Linoleyl carnitine [cytosol] -> Linoleyl carnitine [mitochondrion]
   Genes: F49E8.5 or C54G10.4

18. Acyl-CoA:L-carnitine O-acyltransferase II (linoleic CoA)
   CoA + Linoleyl carnitine -> L-Carnitine + linoleic coenzyme A  (mitochondrion)
   Genes: R07H5.2

19. Acyl-CoA:L-carnitine O-acyltransferase I (dihomo-gamma-linolenyl CoA)
   L-Carnitine + dihomo-gamma-linolenyl coenzyme A -> CoA + dihomo-gamma-linolenyl carnitine  (cytosol)
   Genes: Y46G5A.17 or Y48G9A.10 or K11D12.4 or F09F3.9 or W01A11.5

20. Carnitine-acylcarnitine translocase (dlnlcgcrn)
   dihomo-gamma-linolenyl carnitine [cytosol] -> dihomo-gamma-linolenyl carnitine [mitochondrion]
   Genes: F49E8.5 or C54G10.4

21. Acyl-CoA:L-carnitine O-acyltransferase II (dihomo-gamma-linolenyl CoA)
   CoA + dihomo-gamma-linolenyl carnitine -> L-Carnitine + dihomo-gamma-linolenyl coenzyme A  (mitochondrion)
   Genes: R07H5.2

22. Acyl-CoA:L-carnitine O-acyltransferase I (timnodonyl CoA)
   L-Carnitine + timnodonyl coenzyme A -> CoA + Timnodonyl carnitine  (cytosol)
   Genes: Y46G5A.17 or Y48G9A.10 or K11D12.4 or F09F3.9 or W01A11.5

23. Carnitine-acylcarnitine translocase (tmndnccrn)
   Timnodonyl carnitine [cytosol] -> Timnodonyl carnitine [mitochondrion]
   Genes: F49E8.5 or C54G10.4

24. Acyl-CoA:L-carnitine O-acyltransferase II (timnodonyl CoA)
   CoA + Timnodonyl carnitine -> L-Carnitine + timnodonyl coenzyme A  (mitochondrion)
   Genes: R07H5.2

25. Acyl-CoA:L-carnitine O-acyltransferase I (eicosatetranoyl CoA)
   L-Carnitine + eicosatetranoyl coenzyme A -> CoA + Eicosatetranoyl carnitine  (cytosol)
   Genes: Y46G5A.17 or Y48G9A.10 or K11D12.4 or F09F3.9 or W01A11.5

26. Carnitine-acylcarnitine translocase (eicostetcrn)
   Eicosatetranoyl carnitine [cytosol] -> Eicosatetranoyl carnitine [mitochondrion]
   Genes: F49E8.5 or C54G10.4

27. Acyl-CoA:L-carnitine O-acyltransferase II (eicosatetranoyl CoA)
   CoA + Eicosatetranoyl carnitine -> L-Carnitine + eicosatetranoyl coenzyme A  (mitochondrion)
   Genes: R07H5.2

28. Acyl-CoA:L-carnitine O-acyltransferase I (fatty acyl [C20:4]-CoA)
   L-Carnitine + C20:4-CoA -> CoA + C20:4 carnitine  (cytosol)
   Genes: Y46G5A.17 or Y48G9A.10 or K11D12.4 or F09F3.9 or W01A11.5

29. Carnitine-acylcarnitine translocase (arachdcrn)
   C20:4 carnitine [cytosol] -> C20:4 carnitine [mitochondrion]
   Genes: F49E8.5 or C54G10.4

30. Acyl-CoA:L-carnitine O-acyltransferase II (fatty acyl [C20:4]-CoA)
   CoA + C20:4 carnitine -> L-Carnitine + C20:4-CoA  (mitochondrion)
   Genes: R07H5.2

31. Acyl-CoA:L-carnitine O-acyltransferase I (Tetradecanoyl-CoA )
   L-Carnitine + Tetradecanoyl-CoA (n-C14:0CoA) -> CoA + tetradecanoyl carnitine  (cytosol)
   Genes: Y46G5A.17 or Y48G9A.10 or K11D12.4 or F09F3.9 or W01A11.5

32. Carnitine-acylcarnitine translocase (translocating ttdcrn)
   tetradecanoyl carnitine [cytosol] -> tetradecanoyl carnitine [mitochondrion]
   Genes: F49E8.5 or C54G10.4

33. Acyl-CoA:L-carnitine O-acyltransferase II (Tetradecanoyl-CoA )
   CoA + tetradecanoyl carnitine -> Tetradecanoyl-CoA (n-C14:0CoA) + L-Carnitine  (mitochondrion)
   Genes: R07H5.2

34. Acyl-CoA:L-carnitine O-acyltransferase I (Stearoyl-CoA )
   L-Carnitine + Stearoyl-CoA (n-C18:0CoA) -> CoA + Stearoylcarnitine  (cytosol)
   Genes: Y46G5A.17 or Y48G9A.10 or K11D12.4 or F09F3.9 or W01A11.5

35. Carnitine-acylcarnitine translocase (stcrn)
   Stearoylcarnitine [cytosol] -> Stearoylcarnitine [mitochondrion]
   Genes: F49E8.5 or C54G10.4

36. Acyl-CoA:L-carnitine O-acyltransferase II (Stearoyl-CoA )
   CoA + Stearoylcarnitine -> L-Carnitine + Stearoyl-CoA (n-C18:0CoA)  (mitochondrion)
   Genes: R07H5.2

37. Acyl-CoA:L-carnitine O-acyltransferase I (Palmitoleyl-CoA)
   L-Carnitine + Palmitoleyl-coA -> CoA + Palmitoleyl carnitine  (cytosol)
   Genes: Y46G5A.17 or Y48G9A.10 or K11D12.4 or F09F3.9 or W01A11.5

38. Carnitine-acylcarnitine translocase (translocating fa16p1n7crn)
   Palmitoleyl carnitine [cytosol] -> Palmitoleyl carnitine [mitochondrion]
   Genes: F49E8.5 or C54G10.4

39. Acyl-CoA:L-carnitine O-acyltransferase II (Palmitoleyl-CoA)
   CoA + Palmitoleyl carnitine -> L-Carnitine + Palmitoleyl-coA  (mitochondrion)
   Genes: R07H5.2

40. Acyl-CoA:L-carnitine O-acyltransferase I (cis-3,4-methylenedecanoyl-CoA)
   L-Carnitine + cis-3,4-methylenedecanoyl coa -> CoA + cis-3,4-methylenedecanoyl crn  (cytosol)
   Genes: Y46G5A.17 or Y48G9A.10 or K11D12.4 or F09F3.9 or W01A11.5

41. Carnitine-acylcarnitine translocase (translocating fa11c3crn)
   cis-3,4-methylenedecanoyl crn [cytosol] -> cis-3,4-methylenedecanoyl crn [mitochondrion]
   Genes: F49E8.5 or C54G10.4

42. Acyl-CoA:L-carnitine O-acyltransferase II (cis-3,4-methylenedecanoyl-CoA)
   CoA + cis-3,4-methylenedecanoyl crn -> L-Carnitine + cis-3,4-methylenedecanoyl coa  (mitochondrion)
   Genes: R07H5.2

43. Acyl-CoA:L-carnitine O-acyltransferase I (cis-9,10-methylenehexadecanoyl-CoA)
   L-Carnitine + cis-9,10-methylenehexadecanoyl coa -> CoA + cis-9,10-methylenehexadecanoyl carnitine  (cytosol)
   Genes: Y46G5A.17 or Y48G9A.10 or K11D12.4 or F09F3.9 or W01A11.5

44. Carnitine-acylcarnitine translocase (translocating fa17c9crn)
   cis-9,10-methylenehexadecanoyl carnitine [cytosol] -> cis-9,10-methylenehexadecanoyl carnitine [mitochondrion]
   Genes: F49E8.5 or C54G10.4

45. Acyl-CoA:L-carnitine O-acyltransferase II (cis-9,10-methylenehexadecanoyl-CoA)
   CoA + cis-9,10-methylenehexadecanoyl carnitine -> L-Carnitine + cis-9,10-methylenehexadecanoyl coa  (mitochondrion)
   Genes: R07H5.2

46. Acyl-CoA:L-carnitine O-acyltransferase I (cis-11,12-methyleneoctadecanoyl-CoA)
   L-Carnitine + cis-11,12-methyleneoctadecanoyl coa -> CoA + cis-11,12-methyleneoctadecanoyl carnitine  (cytosol)
   Genes: Y46G5A.17 or Y48G9A.10 or K11D12.4 or F09F3.9 or W01A11.5

47. Carnitine-acylcarnitine translocase (translocating fa19c11crn)
   cis-11,12-methyleneoctadecanoyl carnitine [cytosol] -> cis-11,12-methyleneoctadecanoyl carnitine [mitochondrion]
   Genes: F49E8.5 or C54G10.4

48. Acyl-CoA:L-carnitine O-acyltransferase II (cis-11,12-methyleneoctadecanoyl-CoA)
   CoA + cis-11,12-methyleneoctadecanoyl carnitine -> L-Carnitine + cis-11,12-methyleneoctadecanoyl coa  (mitochondrion)
   Genes: R07H5.2

49. Acyl-CoA:L-carnitine O-acyltransferase I (Fatty acyl [C15:iso] CoA)
   L-Carnitine + Fatty acyl (C15:iso) coa -> CoA + Fatty acyl (C15:iso) carnitine  (cytosol)
   Genes: Y46G5A.17 or Y48G9A.10 or K11D12.4 or F09F3.9 or W01A11.5

50. Carnitine-acylcarnitine translocase (translocating fa15p0isocrn)
   Fatty acyl (C15:iso) carnitine [cytosol] -> Fatty acyl (C15:iso) carnitine [mitochondrion]
   Genes: F49E8.5 or C54G10.4

51. Acyl-CoA:L-carnitine O-acyltransferase II (Fatty acyl [C15:iso] CoA)
   CoA + Fatty acyl (C15:iso) carnitine -> L-Carnitine + Fatty acyl (C15:iso) coa  (mitochondrion)
   Genes: R07H5.2

52. Acyl-CoA:L-carnitine O-acyltransferase I (Fatty acyl [C17:iso] CoA)
   L-Carnitine + Fatty acyl (C17:iso) coa -> CoA + Fatty acyl (C17:iso) carnitine  (cytosol)
   Genes: Y46G5A.17 or Y48G9A.10 or K11D12.4 or F09F3.9 or W01A11.5

53. Carnitine-acylcarnitine translocase (translocating fa17p0isocrn)
   Fatty acyl (C17:iso) carnitine [cytosol] -> Fatty acyl (C17:iso) carnitine [mitochondrion]
   Genes: F49E8.5 or C54G10.4

54. Acyl-CoA:L-carnitine O-acyltransferase II (Fatty acyl [C17:iso] CoA)
   CoA + Fatty acyl (C17:iso) carnitine -> L-Carnitine + Fatty acyl (C17:iso) coa  (mitochondrion)
   Genes: R07H5.2

55. Acyl-CoA:L-carnitine O-acyltransferase I (Fatty acyl [C9:iso] CoA)
   L-Carnitine + Fatty acyl (C9:iso) coa -> CoA + Fatty acyl (C9:iso) carnitine  (cytosol)
   Genes: Y46G5A.17 or Y48G9A.10 or K11D12.4 or F09F3.9 or W01A11.5

56. Carnitine-acylcarnitine translocase (translocating fa9p0isocrn)
   Fatty acyl (C9:iso) carnitine [cytosol] -> Fatty acyl (C9:iso) carnitine [mitochondrion]
   Genes: F49E8.5 or C54G10.4

57. Acyl-CoA:L-carnitine O-acyltransferase II (Fatty acyl [C9:iso] CoA)
   CoA + Fatty acyl (C9:iso) carnitine -> L-Carnitine + Fatty acyl (C9:iso) coa  (mitochondrion)
   Genes: R07H5.2

58. Acetyl-CoA:carnitine O-acetyltransferase I
   Acetyl-CoA + L-Carnitine -> CoA + O-Acetylcarnitine  (cytosol)
   Genes: B0395.3

59. Acetyl-CoA:carnitine O-acetyltransferase II
   CoA + O-Acetylcarnitine -> Acetyl-CoA + L-Carnitine  (mitochondrion)
   Genes: R07H5.2 or B0395.3

60. Carnitine-acylcarnitine translocase (translocating pmtcrn)
   L-Palmitoylcarnitine [cytosol] -> L-Palmitoylcarnitine [mitochondrion]
   Genes: F49E8.5 or C54G10.4

61. Carnitine-acylcarnitine translocase
   Propionyl-carnitine [cytosol] -> Propionyl-carnitine [mitochondrion]
   Genes: F49E8.5 or C54G10.4

Genes: Y46G5A.17, Y48G9A.10, K11D12.4, F09F3.9, W01A11.5, R07H5.2, F41E7.6, T20B3.1, B0395.3, F49E8.5, C54G10.4

Subsystem: Carnitine shuttle